blankName (saracardoso/Metabolic_Models): Alanine, aspartate and glutamate metabolism
Organism: Homo sapiens
37 reactions and 37 genes.

- 1-pyrroline-5-carboxylate + 2 H2O + NAD+ → glutamate + H+ + NADH in the mitochondria. MAR03822 (EC 1.5.1.12), encoded by ALDH4A1. Closed in the default model.
- AKG + aspartate ⇌ glutamate + OAA in the mitochondria. MAR03827 (EC 2.6.1.1), encoded by GOT2. PMID 3207426, 7499788, 7719646.
- AKG + alanine ⇌ glutamate + pyruvate in the mitochondria. MAR04109 (EC 2.6.1.2), encoded by GPT2. PMID 15663181, 2088925, 454616.
- 4-aminobutyrate + AKG ⇌ glutamate + succinate semialdehyde in the mitochondria. MAR04693 (EC 2.6.1.19), encoded by ABAT.
- H2O + NADP+ + succinate semialdehyde → 2 H+ + NADPH + succinate in the mitochondria. MAR04287 (EC 1.2.1.16), encoded by LDHA. PMID 4066712, 7814412.
- H2O + NAD+ + succinate semialdehyde → 2 H+ + NADH + succinate in the mitochondria. MAR04285 (EC 1.2.1.24, 1.2.1.16), encoded by ALDH5A1 or KIAA0319. PMID 3190233, 656447, 7616245, 7814412. Closed in the default model.
- H+ + NADH + succinate semialdehyde → NAD+ + 4-Hydroxy-Butyrate in the mitochondria. Formation of 4-Hydroxy-Butyrate (EC 2.3.1.9), no gene assigned. PMID 9553943, 3126356.
- glutamine + pyruvate → 2-oxoglutaramate + alanine in the mitochondria. MAR04197 (EC 2.6.1.15, 2.6.1.63), encoded by AADAT or KYAT3. PMID 12850267, 1296212, 3003500, 4762917, 4797019, 4822504, 5059882.
- 2-oxoglutaramate + H2O → AKG + H+ + NH3 in the mitochondria. MAR04115 (EC 3.5.1.3), encoded by NIT2. PMID 3003502, 319948, 4436326, 5114531, 894284.
- AKG + 2 H+ + NADH + NH3 → glutamate + H2O + NAD+ in the mitochondria. MAR03802 (EC 1.4.1.3), encoded by GLUD1 or GLUD2. PMID 11254391, 3377777. Closed in the default model.
- AKG + 2 H+ + NADPH + NH3 → glutamate + H2O + NADP+ in the mitochondria. MAR03804 (EC 1.4.1.3), encoded by GLUD1 or GLUD2. PMID 11254391, 3377777. Closed in the default model.
- 3-sulfinoalanine + AKG + H+ → 3-sulfinylpyruvic acid + glutamate in the mitochondria. MAR03865 (EC 2.6.1.1, 2.6.1.7), encoded by GOT2. Closed in the default model.
- AKG + tyrosine → 4-hydroxyphenylpyruvate + glutamate in the mitochondria. MAR06780 (EC 2.6.1.5, 2.6.1.57, 2.6.1.1), encoded by GOT2 or TAT. Closed in the default model.
- asparagine + H2O → aspartate + H+ + NH3 in the mitochondria. MAR03862 (EC 3.4.19.5), encoded by ASRGL1 or ASPG. Closed in the default model.
- acetyl-CoA + aspartate → CoA + H+ + N-acetyl-L-aspartate in the mitochondria. MAR08626, encoded by ASPNAT. Closed in the default model.
- GSSG + H+ + NADPH → 2 GSH + NADP+ in the mitochondria. MAR03870 (EC 1.8.1.7), encoded by GSR. PMID 10708558, 10781871, 1154381, 12821209, 237922, 3003504, 31912, 4380255, 6170346, 8981046, 9621574.
- 2 ATP + CO2 + H2O + NH3 → 2 ADP + carbamoyl-phosphate + 2 H+ + Pi in the mitochondria. MAR03873 (EC 6.3.4.16), encoded by CPS1. PMID 15897806, 175068, 2893372, 3886433, 4347313, 7248316. Closed in the default model.
- 2 ATP + HCO3- + NH3 → 2 ADP + carbamoyl-phosphate + H+ + Pi in the mitochondria. MAR08654 (EC 6.3.4.16), encoded by CPS1. Closed in the default model.
- glutamine + H2O → glutamate + H+ + NH3 in the mitochondria. MAR03892 (EC 3.5.1.2, 3.5.1.38), encoded by GLS. PMID 11015561, 11130979, 17267261, 6704422.
- GSSG + H+ + NADPH → 2 GSH + NADP+ in the cytosol. MAR04118 (EC 1.8.1.7), encoded by GSR. PMID 10708558, 10781871, 1154381, 12821209, 237922, 3003504, 31912, 4380255, 6170346, 8981046, 9621574.
- H2O + N-acetyl-L-asparagine → acetate + asparagine in the cytosol. MAR06969 (EC 3.5.1.15), encoded by ASPA or ACY3. PMID 10837925, 8252036. Closed in the default model.
- asparagine + H2O → aspartate + H+ + NH3 in the cytosol. MAR04172 (EC 3.5.1.1, 3.5.1.38), encoded by ASRGL1 or ASPG. PMID 4311065, 4894450. Closed in the default model.
- aspartate + ATP + citrulline → AMP + argininosuccinate + H+ + PPi in the cytosol. MAR03811 (EC 6.3.4.5), encoded by ASS1. PMID 12055339, 518841, 6194510, 650761, 652976, 7776957. Closed in the default model.
- arginine + fumarate ⇌ argininosuccinate in the cytosol. MAR03813 (EC 4.3.2.1), encoded by ASL or CRCP. PMID 11092456, 12055339.
- AKG + aspartate ⇌ glutamate + OAA in the cytosol. MAR03829 (EC 2.6.1.1), encoded by GOT1 or GOT1L1. PMID 3207426, 7499788, 7719646.
- ATP + glutamate + NH3 → ADP + glutamine + Pi in the cytosol. MAR03890 (EC 6.3.1.2), encoded by GLUL or LGSN. PMID 11080211, 1356223, 14583610, 16213501, 7595668, 8838581, 9053810. Closed in the default model.
- glutamine + H2O → glutamate + H+ + NH3 in the cytosol. MAR09802 (EC 3.5.1.2, 3.5.1.38), encoded by GLS2. PMID 11015561, 11130979, 17267261, 6704422.
- glutamate + H+ → 4-aminobutyrate + CO2 in the cytosol. MAR04690 (EC 4.1.1.15), encoded by GAD1 or GAD2. Closed in the default model.
- (S)-2-aminobutanoate + AKG ⇌ 2-oxobutyrate + glutamate in the cytosol. MAR06970 (EC 2.6.1.2), encoded by GPT. PMID 6820415.
- aspartate + ATP + glutamine + H2O → AMP + asparagine + glutamate + H+ + PPi in the cytosol. MAR03903 (EC 6.3.5.4), encoded by ASNS. PMID 4216348.
- glutamine + pyruvate → 2-oxoglutaramate + alanine in the cytosol. MAR04196 (EC 2.6.1.15, 2.6.1.63), encoded by KYAT1. PMID 12850267, 1296212, 3003500, 4762917, 4797019, 4822504, 5059882.
- 2-oxoglutaramate + H2O → AKG + H+ + NH3 in the cytosol. MAR04114 (EC 3.5.1.3), encoded by NIT2. PMID 3003502, 319948, 4436326, 5114531, 894284.
- AKG + alanine → glutamate + pyruvate in the cytosol. MAR03899 (EC 2.6.1.2), encoded by GPT. PMID 15663181, 2088925, 454616. Closed in the default model.
- D-alanine ⇌ alanine in the cytosol. MAR07642, encoded by PLPBP.
- aspartate → fumarate + H+ + NH3 in the cytosol. MAR03831 (EC 4.3.1.1), encoded by FH. Closed in the default model.
- D-aspartate + H2O + O2 → H+ + H2O2 + NH3 + OAA in the peroxisome. MAR07641 (EC 1.4.3.1), encoded by DDO.
- H2O + N-acetyl-L-aspartate → acetate + aspartate in the cytosol. MAR08628 (EC 3.5.1.15), encoded by ASPA or ACY3. Closed in the default model.

Genes: GLUD1, GLUD2, ASS1, ASL, CRCP, ALDH4A1, GOT2, GOT1, GOT1L1, FH, ASRGL1, ASPG, GSR, CPS1, GLUL, LGSN, GLS, GLS2, GPT, ASNS, GPT2, NIT2, KYAT1, AADAT, KYAT3, LDHA, GAD1, GAD2, ABAT, TAT, ASPA, ACY3, DDO, PLPBP, ASPNAT, ALDH5A1, KIAA0319